Cardiolipin Biosynthesis CL(20:4(5Z,8Z,11Z,14Z)/22:6(4Z,7Z,10Z,13Z,16Z,19Z)/18:4(6Z,9Z,12Z,15Z)/18:2(9Z,12Z)) (SMP0287241)

Organism: Homo sapiens
Category: Metabolite Pathway / Metabolic

Description
Cardiolipin (CL) is an important component of the inner mitochondrial membrane where it constitutes about 20% of the total lipid composition. It is essential for the optimal function of numerous enzymes that are involved in mitochondrial energy metabolism (Wikipedia). Cardiolipin biosynthesis occurs mainly in the mitochondria, but there also exists an alternative synthesis route for CDP-diacylglycerol that takes place in the endoplasmic reticulum. This second route may supplement this pathway. All membrane-localized enzymes are coloured dark green in the image. First, dihydroxyacetone phosphate (or glycerone phosphate) from glycolysis is used by the cytosolic enzyme glycerol-3-phosphate dehydrogenase [NAD(+)] to synthesize sn-glycerol 3-phosphate. Second, the mitochondrial outer membrane enzyme glycerol-3-phosphate acyltransferase esterifies an acyl-group to the sn-1 position of sn-glycerol 3-phosphate to form 1-acyl-sn-glycerol 3-phosphate (lysophosphatidic acid or LPA). Third, the enzyme 1-acyl-sn-glycerol-3-phosphate acyltransferase converts LPA into phosphatidic acid (PA or 1,2-diacyl-sn-glycerol 3-phosphate) by esterifying an acyl-group to the sn-2 position of the glycerol backbone. PA is then transferred to the inner mitochondrial membrane to continue cardiolipin synthesis. Fourth, magnesium-dependent phosphatidate cytidylyltransferase catalyzes the conversion of PA into CDP-diacylglycerol. Fifth, CDP-diacylglycerol--glycerol-3-phosphate 3-phosphatidyltransferase synthesizes phosphatidylglycerophosphate (PGP). Sixth, phosphatidylglycerophosphatase and protein-tyrosine phosphatase dephosphorylates PGP to form phosphatidylglycerol (PG). Last, cardiolipin synthase catalyzes the synthesis of cardiolipin by transferring a phosphatidyl group from a second CDP-diacylglycerol to PG. It requires a divalent metal cation cofactor.

Reactions among these elements
1. Dihydroxyacetone phosphate + NADH => Glycerol 3-phosphate + NAD; catalysed by Glycerol-3-phosphate dehydrogenase [NAD(+)], cytoplasmic (GPD1)
2. Arachidonyl-CoA + Glycerol 3-phosphate => Coenzyme A + LysoPA(20:4(5Z,8Z,11Z,14Z)/0:0); catalysed by Glycerol-3-phosphate acyltransferase (GPAM)
3. LysoPA(20:4(5Z,8Z,11Z,14Z)/0:0) + Docosahexaenoyl-CoA => PA(20:4(5Z,8Z,11Z,14Z)/22:6(4Z,7Z,10Z,13Z,16Z,19Z)) + Coenzyme A; catalysed by 1-Acyl-sn-glycerol-3-phosphate acyltransferase epsilon (AGPAT5)
4. Cytidine triphosphate + PA(20:4(5Z,8Z,11Z,14Z)/22:6(4Z,7Z,10Z,13Z,16Z,19Z)) => Pyrophosphate + CDP-DG(20:4(5Z,8Z,11Z,14Z)/22:6(4Z,7Z,10Z,13Z,16Z,19Z)); catalysed by Phosphatidate cytidylyltransferase 2 (CDS2)
5. CDP-DG(20:4(5Z,8Z,11Z,14Z)/22:6(4Z,7Z,10Z,13Z,16Z,19Z)) + Glycerol 3-phosphate => PGP(20:4(5Z,8Z,11Z,14Z)/22:6(4Z,7Z,10Z,13Z,16Z,19Z)) + Cytidine monophosphate; catalysed by CDP-diacylglycerol--glycerol-3-phosphate 3-phosphatidyltransferase, mitochondrial (PGS1)

Proteins
Glycerol-3-phosphate dehydrogenase [NAD(+)], cytoplasmic (GPD1, P21695); 1-Acyl-sn-glycerol-3-phosphate acyltransferase epsilon (AGPAT5, Q9NUQ2); Phosphatidate cytidylyltransferase 2 (CDS2, O95674); CDP-diacylglycerol--glycerol-3-phosphate 3-phosphatidyltransferase, mitochondrial (PGS1, Q32NB8); Phosphatidylglycerophosphatase and protein-tyrosine phosphatase 1 (PTPMT1, Q8WUK0); Cardiolipin synthase (CRLS1, Q9UJA2); Glycerol-3-phosphate acyltransferase

Genes in the diagram
GPAM

Metabolites
Arachidonyl-CoA; CDP-DG(20:4(5Z,8Z,11Z,14Z)/22:6(4Z,7Z,10Z,13Z,16Z,19Z)); Coenzyme A; Cytidine monophosphate; Cytidine triphosphate; Dihydroxyacetone phosphate; Docosahexaenoyl-CoA; Glycerol 3-phosphate; Hydrogen Ion; LysoPA(20:4(5Z,8Z,11Z,14Z)/0:0); NAD; NADH; PA(20:4(5Z,8Z,11Z,14Z)/22:6(4Z,7Z,10Z,13Z,16Z,19Z)); PG(16:0/16:0); PGP(20:4(5Z,8Z,11Z,14Z)/22:6(4Z,7Z,10Z,13Z,16Z,19Z)); Phosphate; Pyrophosphate; Water

References
PMID 16678169, PMID 21173190, PMID 22409430, PMID 16460752, PMID 24549054, PMID 7772607, PMID 14702039, PMID 17974005